One subsystem of SRR9220488.asm1 (Gibbons-Lab/2021_microbiome_course_data), a genome-scale metabolic model of an organism or community that the file does not name: 95 reactions and 28 genes.
The model file names no subsystems; reactions are grouped by the subsystem or pathway that their identifiers have in BiGG, VMH, KEGG or MetaCyc, so a group may be only a fragment of its pathway.

reaction | equation | compartment | EC | gene rule | PMID
1,4-alpha-D-glucan transport via diffusion (extracellular to periplasm) irreversible | 1,4-alpha-D-glucan [extracellular space] → 1,4-alpha-D-glucan [periplasm] | several | 2.4.1.161 | k141_409_102 | -
2 5 diketo D gluconate transport via diffusion  extracellular to periplasm | 2,5-diketo-D-gluconate [extracellular space] ⇌ 2,5-diketo-D-gluconate [periplasm] | several | - | - | -
3-methylbutanoic acid transport via diffusion (extracellular to periplasm) | 3-Methylbutanoic acid [extracellular space] ⇌ 3-Methylbutanoic acid [periplasm] | several | - | k141_262_3 | -
3OXOADPt LPAREN ex RPAREN | 3-Oxoadipate [extracellular space] ⇌ 3-Oxoadipate [periplasm] | several | - | - | -
P-aminobenzoyl glutamate transport via diffusion (extracellular to periplasm) | 4-aminobenzoyl-glutamate [extracellular space] ⇌ 4-aminobenzoyl-glutamate [periplasm] | several | - | k141_241_101 or k141_393_4 or k141_475_165 or k141_644_9 | -
4-Hydroxybenzoate transport (extracellular) | 4-Hydroxybenzoate [extracellular space] ⇌ 4-Hydroxybenzoate [periplasm] | several | - | k141_262_3 | -
6 acetylthiohexanoic acid transport via diffusion  extracellular to periplasm | 6 acetylthiohexanoic acid [extracellular space] → 6 acetylthiohexanoic acid [periplasm] | several | - | - | -
N-acetylneuraminate transport via diffusion (extracellular to periplasm) | N-Acetylneuraminate [extracellular space] ⇌ N-Acetylneuraminate [periplasm] | several | - | k141_267_131 or k141_393_4 or k141_475_165 | -
Adenosine transport via diffusion (extracellular to periplasm) | Adenosine [extracellular space] ⇌ Adenosine [periplasm] | several | - | k141_573_20 | -
Ai2 transport, outer membrane | (2R,4S)-2-methyl-2,3,3,4-tetrahydroxytetrahydrofuran [extracellular space] ⇌ (2R,4S)-2-methyl-2,3,3,4-tetrahydroxytetrahydrofuran [periplasm] | several | - | k141_241_101 or k141_393_4 or k141_475_165 or k141_644_9 | -
L Alaninylhistidine transport via diffusion  extracellular to periplasm | L alaninylhistidine [extracellular space] ⇌ L alaninylhistidine [periplasm] | several | - | - | -
L Alaninylleucine transport via diffusion  extracellular to periplasm | L alaninylleucine [extracellular space] ⇌ L alaninylleucine [periplasm] | several | - | - | -
L Alaninylthreonine transport via diffusion  extracellular to periplasm | L alaninylthreonine [extracellular space] ⇌ L alaninylthreonine [periplasm] | several | - | - | -
L Alaninyltryptophan transport via diffusion  extracellular to periplasm | L alaninyltryptophan [extracellular space] ⇌ L alaninyltryptophan [periplasm] | several | - | - | -
Ampicilin transport  extracellular | Ampicillin [extracellular space] ⇌ Ampicillin [periplasm] | several | - | - | -
Arsenate transporter (extracellular to periplasm) | Arsenate [extracellular space] ⇌ Arsenate [periplasm] | several | - | k141_262_3 | -
Benzyl alcohol transport via diffusion (extraorganism to periplasm) | Benzyl alcohol [periplasm] ⇌ Benzyl alcohol [extracellular space] | several | - | k141_262_3 | -
Benzoate transport via diffusion (extracellular to periplasm) | Benzoate [extracellular space] ⇌ Benzoate [periplasm] | several | - | k141_262_3 | -
L Carnosine transport via diffusion  extracellular to periplasm | L-Carnosine [extracellular space] ⇌ L-Carnosine [periplasm] | several | - | - | -
Chloramphenicol transport via TolC system | Chloramphenicol [periplasm] + H+ [periplasm] → Chloramphenicol [extracellular space] + H+ [cytosol] | several | - | (k141_378_222 and k141_406_189 and k141_573_75) or (k141_378_222 and k141_573_74 and k141_573_75) or (k141_378_69 and k141_378_70 and k141_378_71) or (k141_410_49 and k141_573_74 and k141_573_75) | -
Co transport via diffusion (extracellular to periplasm) | Carbon monoxide [extracellular space] ⇌ Carbon monoxide [periplasm] | several | - | none (spontaneous) | -
Coprogen transport via ton system (extracellular) | Coprogen [extracellular space] + H+ [periplasm] → Coprogen [periplasm] + H+ [cytosol] | several | - | (k141_378_253 and k141_378_254 and k141_615_22) or (k141_378_253 and k141_378_254 and k141_615_22 and k141_654_54) | -
Creatine transport via diffusion  extracellular to periplasm | Creatine cytosol [extracellular space] ⇌ Creatine cytosol [periplasm] | several | - | - | -
Cromate transport via diffusion (extracellular to periplasm) | Chromate [extracellular space] ⇌ Chromate [periplasm] | several | - | k141_262_3 | -
Cupper transport via ton system  extracellular | Copper [extracellular space] + H+ [periplasm] → Copper [periplasm] + H+ [cytosol] | several | - | k141_378_253 and k141_378_254 | -
Deoxyadenosine transport via diffusion (extracellular to periplasm) | Deoxyadenosine [extracellular space] ⇌ Deoxyadenosine [periplasm] | several | - | k141_573_20 | -
Deoxycytidine transport via diffusion (extracellular to periplasm) | Deoxycytidine [extracellular space] ⇌ Deoxycytidine [periplasm] | several | - | k141_573_20 | -
Fatty acid (dodecanoate) transport via facilitated irreversible diffusion (extracellular to periplasm) | Dodecanoate (n-C12:0) [extracellular space] → Dodecanoate (n-C12:0) [periplasm] | several | - | k141_406_92 | -
D ornithine transport via diffusion  extracellular to periplasm | D-Ornithine [extracellular space] ⇌ D-Ornithine [periplasm] | several | - | - | -
Doxorubicin transport via TolC system | Doxorubicin [periplasm] + H+ [periplasm] → Doxorubicin [extracellular space] + H+ [cytosol] | several | - | (k141_378_222 and k141_406_189 and k141_573_75) or (k141_378_222 and k141_573_74 and k141_573_75) | -
Deoxyuridine transport via diffusion (extracellular to periplasm) | Deoxyuridine [extracellular space] ⇌ Deoxyuridine [periplasm] | several | - | k141_573_20 | -
D valine transport via diffusion  extracellular to periplasm | D Valine [extracellular space] ⇌ D Valine [periplasm] | several | - | - | -
FAD transport, outer membrane | FAD [periplasm] ⇌ FAD [extracellular space] | several | - | k141_241_101 or k141_393_4 or k141_475_165 or k141_644_9 | -
Ferric-dicitrate transport via ton system (extracellular) | Fe(III)dicitrate [extracellular space] + H+ [periplasm] → Fe(III)dicitrate [periplasm] + H+ [cytosol] | several | - | (k141_378_253 and k141_378_254) or (k141_203_1 and k141_378_253 and k141_378_254) or (k141_378_253 and k141_378_254 and k141_615_22) or (k141_378_253 and k141_378_254 and k141_604_2 and k141_615_22) | -
Ferric 2,3-dihydroxybenzoylserine transport via ton system (extracellular) | Ferric 2,3-dihydroxybenzoylserine [extracellular space] + H+ [periplasm] → Ferric 2,3-dihydroxybenzoylserine [periplasm] + H+ [cytosol] | several | - | (k141_378_253 and k141_378_254 and k141_615_22) or (k141_378_253 and k141_378_254 and k141_393_176 and k141_615_22) or (k141_378_253 and k141_378_254 and k141_475_106 and k141_615_22) | -
Fe(III)hydroxamine transport via ton system (extracellular) | Fe(III)hydroxamate [extracellular space] + H+ [periplasm] → Fe(III)hydroxamate [periplasm] + H+ [cytosol] | several | - | (k141_378_253 and k141_378_254 and k141_615_22) or (k141_378_253 and k141_378_254 and k141_507_11 and k141_615_22) | -
Fe-enterobactin transport via ton system (extracellular) | Fe-enterobactin [extracellular space] + H+ [periplasm] → Fe-enterobactin [periplasm] + H+ [cytosol] | several | - | (k141_378_253 and k141_378_254 and k141_591_97) or (k141_378_253 and k141_378_254 and k141_615_22) or (k141_378_253 and k141_378_254 and k141_591_97 and k141_615_22) | -
Ferroxamine transport via ton system (extracellular) | Generic ferrioxamine-Fe-III [extracellular space] + H+ [periplasm] → Generic ferrioxamine-Fe-III [periplasm] + H+ [cytosol] | several | - | (k141_378_253 and k141_378_254 and k141_507_11) or (k141_378_253 and k141_378_254 and k141_615_22) or (k141_378_253 and k141_378_254 and k141_507_11 and k141_615_22) | -
FMN transport, outer membrane | FMN C17H19N4O9P [periplasm] ⇌ FMN C17H19N4O9P [extracellular space] | several | - | k141_241_101 or k141_393_4 or k141_475_165 or k141_644_9 | -
Fusidic acid transport via TolC system | Fusidic acid [periplasm] + H+ [periplasm] → Fusidic acid [extracellular space] + H+ [cytosol] | several | - | (k141_378_222 and k141_406_189 and k141_573_75) or (k141_378_222 and k141_573_74 and k141_573_75) | -
L Glycinylglutamine transport via diffusion  extracellular to periplasm | L glycinylglutamine [extracellular space] ⇌ L glycinylglutamine [periplasm] | several | - | - | -
L Histidinylglycine transport via diffusion  extracellular to periplasm | L glycinylglutamate [extracellular space] ⇌ L glycinylglutamate [periplasm] | several | - | - | -
L Glycinylglycine transport via diffusion  extracellular to periplasm | Glycylglycine [extracellular space] ⇌ Glycylglycine [periplasm] | several | - | - | -
L Glycinylmethionine transport via diffusion  extracellular to periplasm | L Glycinylmethionine [extracellular space] ⇌ L Glycinylmethionine [periplasm] | several | - | - | -
L GlyPhe transport via diffusion  extracellular to periplasm | Glycylphenylalanine [extracellular space] ⇌ Glycylphenylalanine [periplasm] | several | - | - | -
L Glycinylserine transport via diffusion  extracellular to periplasm | L glycinylserine [extracellular space] ⇌ L glycinylserine [periplasm] | several | - | - | -
Guanine transport via diffusion (extracellular to periplasm) | Guanine [extracellular space] ⇌ Guanine [periplasm] | several | - | k141_262_3 or k141_573_20 | -
S 3 Hydroxyacetylthio acid transport diffusion C40  extracellularperiplasm | 3 Hydroxy 4 acetylthiobutanoic acid [periplasm] ⇌ 3 Hydroxy 4 acetylthiobutanoic acid [extracellular space] | several | - | - | -
Hexadecanoate transport via facilitated irreversible diffusion (extracellular to periplasm) | Hexadecanoate (n-C16:0) [extracellular space] → Hexadecanoate (n-C16:0) [periplasm] | several | - | k141_406_92 | -
Hexadecenoate transport via facilitated irreversible diffusion (extracellular to periplasm) | Hexadecenoate (n-C16:1) [extracellular space] → Hexadecenoate (n-C16:1) [periplasm] | several | - | k141_406_92 | -
L Histidinylglycine transport via diffusion  extracellular to periplasm | L histidinylglycine [extracellular space] ⇌ L histidinylglycine [periplasm] | several | - | - | -
L Histidinylhistidine transport via diffusion  extracellular to periplasm | L histidinylhistidine [extracellular space] ⇌ L histidinylhistidine [periplasm] | several | - | - | -
4-hydroxyphenylacetate transport via diffusion (extracellular to periplasm) | 4-Hydroxyphenylacetate [extracellular space] ⇌ 4-Hydroxyphenylacetate [periplasm] | several | - | k141_241_101 or k141_393_4 or k141_475_165 or k141_644_9 | -
Heptanoate transport via diffusion  extracellular to periplasm | Heptanoate [extracellular space] → Heptanoate [periplasm] | several | - | - | -
Isobutyrate transport via diffusion (extracellular to periplasm) | Isobutyrate [extracellular space] ⇌ Isobutyrate [periplasm] | several | - | k141_262_3 | -
Indole 3 acetate transport  exterior | Indole 3 acetate [periplasm] ⇌ Indole 3 acetate [extracellular space] | several | - | - | -
Inosine transport via diffusion (extracellular to periplasm) | Inosine [extracellular space] ⇌ Inosine [periplasm] | several | - | k141_573_20 | -
Leucylleucine transport via diffusion  extracellular to periplasm | Leucylleucine [extracellular space] ⇌ Leucylleucine [periplasm] | several | - | - | -
Linoleic acid  n C182  transport periplasm | Linoleic acid (all cis C18:2) n-6 [extracellular space] → Linoleic acid (all cis C18:2) n-6 [periplasm] | several | - | - | -
Maltohexaose transport via diffusion (extracellular to periplasm) irreversible | Maltohexaose [extracellular space] → Maltohexaose [periplasm] | several | - | k141_409_102 | -
MaltopentaoseMaltotriose transport via diffusion (extracellular to periplasm) irreversible | Maltopentaose [extracellular space] → Maltopentaose [periplasm] | several | - | k141_409_102 | -
Maltotriose transport via diffusion (extracellular to periplasm) irreversible | Maltotriose [extracellular space] → Maltotriose [periplasm] | several | - | k141_409_102 | -
MaltotetraoseMaltotriose transport via diffusion (extracellular to periplasm) irreversible | Maltotetraose [extracellular space] → Maltotetraose [periplasm] | several | - | k141_409_102 | -
MaltoseMaltotriose transport via diffusion (extracellular to periplasm) irreversible | Maltose [extracellular space] → Maltose [periplasm] | several | - | k141_409_102 | -
1-O-methyl-Beta-D-glucuronate via diffusion (extracellular) | 1-O-methyl-Beta-D-glucuronate [extracellular space] ⇌ 1-O-methyl-Beta-D-glucuronate [periplasm] | several | - | k141_241_101 or k141_393_4 or k141_475_165 or k141_644_9 | -
Myo-inositol phosphate transport via diffusion (extracellular to periplasm) | Myo-Inositol hexakisphosphate [extracellular space] → Myo-Inositol hexakisphosphate [periplasm] | several | - | - | -
M xylene  outer membrane porin transport | M-Xylene [extracellular space] ⇌ M-Xylene [periplasm] | several | - | - | -
Nitrogen exchange, diffusion (extra-organism to periplasm) | Nitrogen [extracellular space] ⇌ Nitrogen [periplasm] | several | - | k141_262_3 | -
Nonanoate transport via diffusion  extracellular to periplasm | Nonanoate [extracellular space] → Nonanoate [periplasm] | several | - | - | -
Octadecanoate transport via facilitated irreversible diffusion (extracellular to periplasm) | Octadecanoate (n-C18:0) [extracellular space] → Octadecanoate (n-C18:0) [periplasm] | several | - | k141_406_92 | -
Octadecenoate (n-C18:1) transport via facilitated irreversible diffusion (extracellular to periplasm) | Octadecenoate (n-C18:1) [extracellular space] → Octadecenoate (n-C18:1) [periplasm] | several | - | k141_406_92 | -
Oxalate:Formate antiporter (extracellular to periplasm) | Oxalate [extracellular space] ⇌ Oxalate [periplasm] | several | - | k141_262_3 | -
Pentasulfonate transport via diffusion  extracellular to periplasm | Pentanesulfonate [extracellular space] ⇌ Pentanesulfonate [periplasm] | several | - | - | -
1  Phenyldecanoic acid transport via diffusion  extracellular to periplasm | 10 Phenyldecanoic acid [extracellular space] → 10 Phenyldecanoic acid [periplasm] | several | - | - | -
7 Phenylheptanoic acid transport via diffusion  extracellular to periplasm | 7 Phenylheptanoic acid [extracellular space] → 7 Phenylheptanoic acid [periplasm] | several | - | - | -
6 Phenylhexanoic transport via diffusion  extracellular to periplasm | 6 Phenylhexanoic acid [extracellular space] → 6 Phenylhexanoic acid [periplasm] | several | - | - | -
Heme ton dependend transport system  extracellular to periplasm | H+ [periplasm] + Protoheme [extracellular space] → H+ [cytosol] + Protoheme [periplasm] | several | - | k141_378_253 and k141_378_254 and k141_380_19 | -
9 Phenylnonanoic acid transport via diffusion  extracellular to periplasm | 9 Phenylnonanoic acid [extracellular space] → 9 Phenylnonanoic acid [periplasm] | several | - | - | -
8 Phenyloctanoic acid transport via diffusion  extracellular to periplasm | 8 Phenyloctanoic acid [extracellular space] → 8 Phenyloctanoic acid [periplasm] | several | - | - | -
5 Phenylvaleric acid transport via diffusion  extracellular to periplasm | 5 phenylvaleric acid [extracellular space] → 5 phenylvaleric acid [periplasm] | several | - | - | -
Propanol transport via diffusion (extracellular to periplasm) | 1-Propanol [extracellular space] ⇌ 1-Propanol [periplasm] | several | - | k141_262_3 | -
Pentanoate transport via diffusion (extracellular to periplasm) | Pentanoate [extracellular space] ⇌ Pentanoate [periplasm] | several | - | k141_262_3 | -
6E  Octadec 6 enoic acid transport via facilitated irreversible diffusion  extracellular to periplasm | Petroselaidic acid [extracellular space] → Petroselaidic acid [periplasm] | several | - | - | -
P xylene  outer membrane porin transport | P-methyltoluene [extracellular space] ⇌ P-methyltoluene [periplasm] | several | - | - | -
Salmochelin S4 Fe III transport via ton system extracellular | H+ [periplasm] + Salmochelin-S4-Fe-III [extracellular space] → H+ [cytosol] + Salmochelin-S4-Fe-III [periplasm] | several | - | (k141_378_253 and k141_378_254 and k141_475_106 and k141_615_22) or (k141_378_253 and k141_378_254 and k141_591_97 and k141_615_22) | -
Siroheme ton dependend transport system  extracellular to periplasm | H+ [periplasm] + Siroheme [extracellular space] → H+ [cytosol] + Siroheme [periplasm] | several | - | k141_378_253 and k141_378_254 and k141_380_19 | -
Trinitrotoluene transport via diffusion  extracellular to periplasm  irreversible | 2 4 6 Trinitrotoluene [extracellular space] → 2 4 6 Trinitrotoluene [periplasm] | several | - | - | -
Toluene  outer membrane porin transport | Toluene [extracellular space] ⇌ Toluene [periplasm] | several | - | k141_262_3 | -
Tetradecanoate transport via facilitated irreversible diffusion (extracellular to periplasm) | Tetradecanoate (n-C14:0) [extracellular space] → Tetradecanoate (n-C14:0) [periplasm] | several | - | k141_406_92 | -
Tetradecenoate transport via facilitated irreversible diffusion (extracellular to periplasm) | Tetradecenoate (n-C14:1) [extracellular space] → Tetradecenoate (n-C14:1) [periplasm] | several | - | k141_406_92 | -
Tetracycline transport via TolC system | H+ [periplasm] + Tetracycline [periplasm] → H+ [cytosol] + Tetracycline [extracellular space] | several | - | (k141_378_222 and k141_406_189 and k141_573_75) or (k141_378_222 and k141_573_74 and k141_573_75) or (k141_378_69 and k141_378_70 and k141_378_71) or (k141_410_49 and k141_573_74 and k141_573_75) | -
Uridine transport via diffusion (extracellular to periplasm) | Uridine [extracellular space] ⇌ Uridine [periplasm] | several | - | k141_573_20 | -
Vacenic acid  transport via  extracellular to periplasm | Vaccenic acid [extracellular space] → Vaccenic acid [periplasm] | several | - | - | -
Novobiocin transport via diffusion (extracellular to periplasm) | Novobiocin [extracellular space] ⇌ Novobiocin [periplasm] | several | - | none (spontaneous) | -
Novobiocin transport via TolC system | H+ [periplasm] + Novobiocin [periplasm] → H+ [cytosol] + Novobiocin [extracellular space] | several | - | (k141_378_222 and k141_406_189 and k141_573_75) or (k141_378_222 and k141_573_74 and k141_573_75) | -

Genes: k141_409_102, k141_262_3, k141_241_101, k141_393_4, k141_475_165, k141_644_9, k141_267_131, k141_573_20, k141_378_222, k141_406_189, k141_573_75, k141_573_74, k141_378_69, k141_378_70, k141_378_71, k141_410_49, k141_378_253, k141_378_254, k141_615_22, k141_654_54, k141_406_92, k141_203_1, k141_604_2, k141_393_176, k141_475_106, k141_507_11, k141_591_97, k141_380_19

Subsystem: Transport, Outer Membrane